One subsystem of AGORA 1.03 Faecalibacterium prausnitzii SL3/3, a genome-scale metabolic model of Faecalibacterium prausnitzii SL3/3: 11 reactions and 9 genes.

1. adenylsuccinate lyase, EC 4.3.2.2
   N6-(1,2-Dicarboxyethyl)-AMP ⇌ AMP + Fumarate  (cytosol)
   Genes: 657322.3.peg.2477

2. adenylosuccinate lyase, EC 4.3.2.2
   (S)-2-[5-Amino-1-(5-phospho-D-ribosyl)imidazole-4-carboxamido]succinate ⇌ 5-Amino-1-(5-Phospho-D-ribosyl)imidazole-4-carboxamide + Fumarate  (cytosol)
   Genes: 657322.3.peg.2477

3. Phosphoribosylaminoimidazolecarboxamide Formyltransferase, EC 2.1.2.3
   10-Formyltetrahydrofolate + 5-Amino-1-(5-Phospho-D-ribosyl)imidazole-4-carboxamide ⇌ 5-Formamido-1-(5-phospho-D-ribosyl)imidazole-4-carboxamide + 5,6,7,8-Tetrahydrofolate  (cytosol)
   Genes: 657322.3.peg.2474

4. IMP Cyclohydrolase, EC 2.1.2.3, 3.5.4.10
   H2O + IMP ⇌ 5-Formamido-1-(5-phospho-D-ribosyl)imidazole-4-carboxamide  (cytosol)
   Genes: 657322.3.peg.2474

5. Glutamine Phosphoribosyldiphosphate Amidotransferase, EC 2.4.2.14
   L-glutamine + H2O + 5-Phospho-alpha-D-ribose 1-diphosphate → L-glutamate(1-) + Diphosphate + 5-Phospho-beta-D-ribosylamine  (cytosol)
   Genes: 657322.3.peg.2470

6. phosphoribosylglycinamide synthetase
   ATP + Glycine + 5-Phospho-beta-D-ribosylamine → ADP + N1-(5-Phospho-D-ribosyl)glycinamide + H+ + phosphate  (cytosol)
   Genes: 657322.3.peg.2475

7. phosphoribosylglycinamide formyltransferase, irreversible
   10-Formyltetrahydrofolate + N1-(5-Phospho-D-ribosyl)glycinamide → N2-Formyl-N1-(5-phospho-D-ribosyl)glycinamide + H+ + 5,6,7,8-Tetrahydrofolate  (cytosol)
   Genes: 657322.3.peg.2472

8. Phosphoribosylformylglycinamidine Synthase, EC 6.3.5.3
   ATP + N2-Formyl-N1-(5-phospho-D-ribosyl)glycinamide + L-glutamine + H2O → ADP + 2-(Formamido)-N1-(5-phospho-D-ribosyl)acetamidine + L-glutamate(1-) + H+ + phosphate  (cytosol)
   Genes: 657322.3.peg.2476

9. phosphoribosylaminoimidazole synthase, EC 6.3.3.1
   ATP + 2-(Formamido)-N1-(5-phospho-D-ribosyl)acetamidine → ADP + 5-amino-1-(5-phospho-D-ribosyl)imidazole + 2 H+ + phosphate  (cytosol)
   Genes: 657322.3.peg.2471

10. Phosphoribosylaminoimidazole carboxylase
   5-amino-1-(5-phospho-D-ribosyl)imidazole + ATP + Bicarbonate → 5-amino-1-(5-phospho-D-ribosyl)imidazole-4-carboxylate + ADP + H+ + phosphate  (cytosol)
   Genes: 657322.3.peg.2469

11. phosphoribosylaminoimidazolesuccinocarboxamide synthase, EC 6.3.2.6
   5-amino-1-(5-phospho-D-ribosyl)imidazole-4-carboxylate + L-aspartate(1-) + ATP → (S)-2-[5-Amino-1-(5-phospho-D-ribosyl)imidazole-4-carboxamido]succinate + ADP + H+ + phosphate  (cytosol)
   Genes: 657322.3.peg.1393

Subsystem: Purine synthesis